A KEGG organism pathway
Organism: Hahella chejuensis (Prokaryotes > Bacteria > other Gammaproteobacteria > Hahella)
Genes are placed on KEGG's reference pathway by orthology. The organism may not use every step.

Reaction sequence 1
(1) Acetyl-[acyl-carrier protein] + Malonyl-[acyl-carrier protein] => Acetoacetyl-[acp]. Acetyl-[acyl-carrier protein] + Malonyl-[acyl-carrier protein] <=> Acetoacetyl-[acp] + CO2 + Acyl-carrier protein (R04355, EC 2.3.1.41). Catalysed by 3-oxoacyl-[acyl-carrier-protein] synthase I: HCH_05705, HCH_06402.
(2) Acetoacetyl-[acp] => (3R)-3-Hydroxybutanoyl-[acyl-carrier protein]. (3R)-3-Hydroxybutanoyl-[acyl-carrier protein] + NADP+ <=> Acetoacetyl-[acp] + NADPH + H+ (R04533, EC 1.1.1.100). Catalysed by 3-oxoacyl-[acyl-carrier protein] reductase: HCH_00126, fabG (HCH_02144), HCH_04617, HCH_05141.
(3) (3R)-3-Hydroxybutanoyl-[acyl-carrier protein] => But-2-enoyl-[acyl-carrier protein]. (3R)-3-Hydroxybutanoyl-[acyl-carrier protein] <=> But-2-enoyl-[acyl-carrier protein] + H2O (R04428, EC 4.2.1.59). Catalysed by 3-hydroxyacyl-[acyl-carrier protein] dehydratase / trans-2-decenoyl-[acyl-carrier protein] isomerase: fabA (HCH_06403); 3-hydroxyacyl-[acyl-carrier-protein] dehydratase: fabZ (HCH_05240).
(4) But-2-enoyl-[acyl-carrier protein] => Butyryl-[acp]. Butyryl-[acp] + NAD+ <=> But-2-enoyl-[acyl-carrier protein] + NADH + H+ (R04429, EC 1.3.1.9). Catalysed by enoyl-[acyl-carrier protein] reductase I: HCH_02517. Alternatively: Butyryl-[acp] + NADP+ <=> But-2-enoyl-[acyl-carrier protein] + NADPH + H+ (R04430, EC 1.3.1.10). Catalysed by enoyl-[acyl-carrier protein] reductase I: HCH_02517.
(5) Butyryl-[acp] + Malonyl-[acyl-carrier protein] => 3-Oxohexanoyl-[acp]. Butyryl-[acp] + Malonyl-[acyl-carrier protein] <=> 3-Oxohexanoyl-[acp] + CO2 + Acyl-carrier protein (R04952, EC 2.3.1.41). Catalysed by 3-oxoacyl-[acyl-carrier-protein] synthase I: HCH_05705, HCH_06402.
(6) 3-Oxohexanoyl-[acp] => (3R)-3-Hydroxyhexanoyl-[acyl-carrier protein]. (3R)-3-Hydroxyhexanoyl-[acyl-carrier protein] + NADP+ <=> 3-Oxohexanoyl-[acp] + NADPH + H+ (R04953, EC 1.1.1.100). Catalysed by 3-oxoacyl-[acyl-carrier protein] reductase: HCH_00126, fabG, HCH_04617, HCH_05141.
(7) (3R)-3-Hydroxyhexanoyl-[acyl-carrier protein] => trans-Hex-2-enoyl-[acp]. (3R)-3-Hydroxyhexanoyl-[acyl-carrier protein] <=> trans-Hex-2-enoyl-[acp] + H2O (R04954, EC 4.2.1.59). Catalysed by 3-hydroxyacyl-[acyl-carrier protein] dehydratase / trans-2-decenoyl-[acyl-carrier protein] isomerase: fabA; 3-hydroxyacyl-[acyl-carrier-protein] dehydratase: fabZ.
(8) trans-Hex-2-enoyl-[acp] => Hexanoyl-[acp]. Hexanoyl-[acp] + NAD+ <=> trans-Hex-2-enoyl-[acp] + NADH + H+ (R04955, EC 1.3.1.9). Catalysed by enoyl-[acyl-carrier protein] reductase I: HCH_02517. Alternatively: Hexanoyl-[acp] + NADP+ <=> trans-Hex-2-enoyl-[acp] + NADPH + H+ (R04956, EC 1.3.1.10). Catalysed by enoyl-[acyl-carrier protein] reductase I: HCH_02517.
(9) Hexanoyl-[acp] + Malonyl-[acyl-carrier protein] => 3-Oxooctanoyl-[acp]. Hexanoyl-[acp] + Malonyl-[acyl-carrier protein] <=> 3-Oxooctanoyl-[acp] + CO2 + Acyl-carrier protein (R04957, EC 2.3.1.41). Catalysed by 3-oxoacyl-[acyl-carrier-protein] synthase I: HCH_05705, HCH_06402.
(10) 3-Oxooctanoyl-[acp] => (3R)-3-Hydroxyoctanoyl-[acyl-carrier protein]. (3R)-3-Hydroxyoctanoyl-[acyl-carrier protein] + NADP+ <=> 3-Oxooctanoyl-[acp] + NADPH + H+ (R04536, EC 1.1.1.100). Catalysed by 3-oxoacyl-[acyl-carrier protein] reductase: HCH_00126, fabG, HCH_04617, HCH_05141.
(11) (3R)-3-Hydroxyoctanoyl-[acyl-carrier protein] => trans-Oct-2-enoyl-[acp]. (3R)-3-Hydroxyoctanoyl-[acyl-carrier protein] <=> trans-Oct-2-enoyl-[acp] + H2O (R04537, EC 4.2.1.59). Catalysed by 3-hydroxyacyl-[acyl-carrier protein] dehydratase / trans-2-decenoyl-[acyl-carrier protein] isomerase: fabA; 3-hydroxyacyl-[acyl-carrier-protein] dehydratase: fabZ.
(12) trans-Oct-2-enoyl-[acp] => Octanoyl-[acp]. Octanoyl-[acp] + NAD+ <=> trans-Oct-2-enoyl-[acp] + NADH + H+ (R04958, EC 1.3.1.9). Catalysed by enoyl-[acyl-carrier protein] reductase I: HCH_02517. Alternatively: Octanoyl-[acp] + NADP+ <=> trans-Oct-2-enoyl-[acp] + NADPH + H+ (R04959, EC 1.3.1.10). Catalysed by enoyl-[acyl-carrier protein] reductase I: HCH_02517.
(13) Octanoyl-[acp] + Malonyl-[acyl-carrier protein] => 3-Oxodecanoyl-[acp]. Octanoyl-[acp] + Malonyl-[acyl-carrier protein] <=> 3-Oxodecanoyl-[acp] + CO2 + Acyl-carrier protein (R04960, EC 2.3.1.41). Catalysed by 3-oxoacyl-[acyl-carrier-protein] synthase I: HCH_05705, HCH_06402.
(14) 3-Oxodecanoyl-[acp] => (3R)-3-Hydroxydecanoyl-[acyl-carrier protein]. (3R)-3-Hydroxydecanoyl-[acyl-carrier protein] + NADP+ <=> 3-Oxodecanoyl-[acp] + NADPH (R04534, EC 1.1.1.100). Catalysed by 3-oxoacyl-[acyl-carrier protein] reductase: HCH_00126, fabG, HCH_04617, HCH_05141.
(15) (3R)-3-Hydroxydecanoyl-[acyl-carrier protein] => trans-Dec-2-enoyl-[acp]. (3R)-3-Hydroxydecanoyl-[acyl-carrier protein] <=> trans-Dec-2-enoyl-[acp] + H2O (R04535, EC 4.2.1.59). Catalysed by 3-hydroxyacyl-[acyl-carrier protein] dehydratase / trans-2-decenoyl-[acyl-carrier protein] isomerase: fabA; 3-hydroxyacyl-[acyl-carrier-protein] dehydratase: fabZ.
(16) trans-Dec-2-enoyl-[acp] => Decanoyl-[acp]. Decanoyl-[acp] + NAD+ <=> trans-Dec-2-enoyl-[acp] + NADH + H+ (R04961, EC 1.3.1.9). Catalysed by enoyl-[acyl-carrier protein] reductase I: HCH_02517. Alternatively: Decanoyl-[acp] + NADP+ <=> trans-Dec-2-enoyl-[acp] + NADPH + H+ (R04962, EC 1.3.1.10). Catalysed by enoyl-[acyl-carrier protein] reductase I: HCH_02517.
(17) Decanoyl-[acp] + Malonyl-[acyl-carrier protein] => 3-Oxododecanoyl-[acp]. Decanoyl-[acp] + Malonyl-[acyl-carrier protein] <=> 3-Oxododecanoyl-[acp] + CO2 + Acyl-carrier protein (R04963, EC 2.3.1.41). Catalysed by 3-oxoacyl-[acyl-carrier-protein] synthase I: HCH_05705, HCH_06402.
(18) 3-Oxododecanoyl-[acp] => (3R)-3-Hydroxydodecanoyl-[acyl-carrier protein]. (3R)-3-Hydroxydodecanoyl-[acyl-carrier protein] + NADP+ <=> 3-Oxododecanoyl-[acp] + NADPH + H+ (R04964, EC 1.1.1.100). Catalysed by 3-oxoacyl-[acyl-carrier protein] reductase: HCH_00126, fabG, HCH_04617, HCH_05141.
(19) (3R)-3-Hydroxydodecanoyl-[acyl-carrier protein] => trans-Dodec-2-enoyl-[acp]. (3R)-3-Hydroxydodecanoyl-[acyl-carrier protein] <=> trans-Dodec-2-enoyl-[acp] + H2O (R04965, EC 4.2.1.59). Catalysed by 3-hydroxyacyl-[acyl-carrier protein] dehydratase / trans-2-decenoyl-[acyl-carrier protein] isomerase: fabA; 3-hydroxyacyl-[acyl-carrier-protein] dehydratase: fabZ.
(20) trans-Dodec-2-enoyl-[acp] => Dodecanoyl-[acyl-carrier protein]. Dodecanoyl-[acyl-carrier protein] + NAD+ <=> trans-Dodec-2-enoyl-[acp] + NADH + H+ (R04724, EC 1.3.1.9). Catalysed by enoyl-[acyl-carrier protein] reductase I: HCH_02517. Alternatively: Dodecanoyl-[acyl-carrier protein] + NADP+ <=> trans-Dodec-2-enoyl-[acp] + NADPH + H+ (R04725, EC 1.3.1.10). Catalysed by enoyl-[acyl-carrier protein] reductase I: HCH_02517.
(21) Dodecanoyl-[acyl-carrier protein] + Malonyl-[acyl-carrier protein] => 3-Oxotetradecanoyl-[acp]. Dodecanoyl-[acyl-carrier protein] + Malonyl-[acyl-carrier protein] <=> 3-Oxotetradecanoyl-[acp] + CO2 + Acyl-carrier protein (R04726, EC 2.3.1.41). Catalysed by 3-oxoacyl-[acyl-carrier-protein] synthase I: HCH_05705, HCH_06402.
(22) 3-Oxotetradecanoyl-[acp] => (3R)-3-Hydroxytetradecanoyl-[acyl-carrier protein]. (3R)-3-Hydroxytetradecanoyl-[acyl-carrier protein] + NADP+ <=> 3-Oxotetradecanoyl-[acp] + NADPH + H+ (R04566, EC 1.1.1.100). Catalysed by 3-oxoacyl-[acyl-carrier protein] reductase: HCH_00126, fabG, HCH_04617, HCH_05141.
(23) (3R)-3-Hydroxytetradecanoyl-[acyl-carrier protein] => trans-Tetradec-2-enoyl-[acp]. (3R)-3-Hydroxytetradecanoyl-[acyl-carrier protein] <=> trans-Tetradec-2-enoyl-[acp] + H2O (R04568, EC 4.2.1.59). Catalysed by 3-hydroxyacyl-[acyl-carrier protein] dehydratase / trans-2-decenoyl-[acyl-carrier protein] isomerase: fabA; 3-hydroxyacyl-[acyl-carrier-protein] dehydratase: fabZ.
(24) trans-Tetradec-2-enoyl-[acp] => Tetradecanoyl-[acp]. Tetradecanoyl-[acp] + NAD+ <=> trans-Tetradec-2-enoyl-[acp] + NADH + H+ (R04966, EC 1.3.1.9). Catalysed by enoyl-[acyl-carrier protein] reductase I: HCH_02517. Alternatively: Tetradecanoyl-[acp] + NADP+ <=> trans-Tetradec-2-enoyl-[acp] + NADPH + H+ (R04967, EC 1.3.1.10). Catalysed by enoyl-[acyl-carrier protein] reductase I: HCH_02517.
(25) Tetradecanoyl-[acp] + Malonyl-[acyl-carrier protein] => 3-Oxohexadecanoyl-[acp]. Tetradecanoyl-[acp] + Malonyl-[acyl-carrier protein] <=> 3-Oxohexadecanoyl-[acp] + CO2 + Acyl-carrier protein (R04968, EC 2.3.1.41). Catalysed by 3-oxoacyl-[acyl-carrier-protein] synthase I: HCH_05705, HCH_06402.
(26) 3-Oxohexadecanoyl-[acp] => (3R)-3-Hydroxypalmitoyl-[acyl-carrier protein]. (3R)-3-Hydroxypalmitoyl-[acyl-carrier protein] + NADP+ <=> 3-Oxohexadecanoyl-[acp] + NADPH + H+ (R04543, EC 1.1.1.100). Catalysed by 3-oxoacyl-[acyl-carrier protein] reductase: HCH_00126, fabG, HCH_04617, HCH_05141.
(27) (3R)-3-Hydroxypalmitoyl-[acyl-carrier protein] => trans-Hexadec-2-enoyl-[acp]. (3R)-3-Hydroxypalmitoyl-[acyl-carrier protein] <=> trans-Hexadec-2-enoyl-[acp] + H2O (R04544, EC 4.2.1.59). Catalysed by 3-hydroxyacyl-[acyl-carrier protein] dehydratase / trans-2-decenoyl-[acyl-carrier protein] isomerase: fabA; 3-hydroxyacyl-[acyl-carrier-protein] dehydratase: fabZ.
(28) trans-Hexadec-2-enoyl-[acp] => Hexadecanoyl-[acp]. Hexadecanoyl-[acp] + NAD+ <=> trans-Hexadec-2-enoyl-[acp] + NADH + H+ (R04969, EC 1.3.1.9). Catalysed by enoyl-[acyl-carrier protein] reductase I: HCH_02517. Alternatively: Hexadecanoyl-[acp] + NADP+ <=> trans-Hexadec-2-enoyl-[acp] + NADPH + H+ (R04970, EC 1.3.1.10). Catalysed by enoyl-[acyl-carrier protein] reductase I: HCH_02517.

Reaction sequence 2 (genes listed for only part of it)
(1) Palmitoyl-CoA => trans-Hexadec-2-enoyl-CoA. Palmitoyl-CoA + FAD <=> trans-Hexadec-2-enoyl-CoA + FADH2 (R01279, EC 1.3.8.7, 1.3.8.8, 1.3.99.-). Catalysed by acyl-CoA dehydrogenase: HCH_01061, HCH_02846, HCH_06638; long-chain-acyl-CoA dehydrogenase: HCH_05789; acyl-CoA dehydrogenase: HCH_04437.
(2) trans-Hexadec-2-enoyl-CoA <=> (S)-3-Hydroxyhexadecanoyl-CoA. (S)-3-Hydroxyhexadecanoyl-CoA <=> trans-Hexadec-2-enoyl-CoA + H2O (R04738, EC 4.2.1.17). Catalysed by 3-hydroxyacyl-CoA dehydrogenase / enoyl-CoA hydratase / 3-hydroxybutyryl-CoA epimerase: fadB (HCH_02185), HCH_03409; 3-hydroxyacyl-CoA dehydrogenase / enoyl-CoA hydratase / 3-hydroxybutyryl-CoA epimerase / enoyl-CoA isomerase: HCH_04756.
(3) (S)-3-Hydroxyhexadecanoyl-CoA <=> 3-Oxopalmitoyl-CoA. (S)-3-Hydroxyhexadecanoyl-CoA + NAD+ <=> 3-Oxopalmitoyl-CoA + NADH + H+ (R04737, EC 1.1.1.35). Catalysed by 3-hydroxyacyl-CoA dehydrogenase / enoyl-CoA hydratase / 3-hydroxybutyryl-CoA epimerase: fadB, HCH_03409; 3-hydroxyacyl-CoA dehydrogenase / enoyl-CoA hydratase / 3-hydroxybutyryl-CoA epimerase / enoyl-CoA isomerase: HCH_04756.
(4) 3-Oxopalmitoyl-CoA <=> Tetradecanoyl-CoA + Acetyl-CoA. Tetradecanoyl-CoA + Acetyl-CoA <=> CoA + 3-Oxopalmitoyl-CoA (R03991, EC 2.3.1.16). Catalysed by acetyl-CoA acyltransferase: HCH_04754.
(5) Tetradecanoyl-CoA => trans-Tetradec-2-enoyl-CoA. Tetradecanoyl-CoA + FAD <=> trans-Tetradec-2-enoyl-CoA + FADH2 (R03990, EC 1.3.8.7, 1.3.8.8, 1.3.99.-). Catalysed by acyl-CoA dehydrogenase: HCH_01061, HCH_02846, HCH_06638; long-chain-acyl-CoA dehydrogenase: HCH_05789; acyl-CoA dehydrogenase: HCH_04437.
(6) trans-Tetradec-2-enoyl-CoA <=> (S)-3-Hydroxytetradecanoyl-CoA. (S)-3-Hydroxytetradecanoyl-CoA <=> trans-Tetradec-2-enoyl-CoA + H2O (R04740, EC 4.2.1.17). Catalysed by 3-hydroxyacyl-CoA dehydrogenase / enoyl-CoA hydratase / 3-hydroxybutyryl-CoA epimerase: fadB, HCH_03409; 3-hydroxyacyl-CoA dehydrogenase / enoyl-CoA hydratase / 3-hydroxybutyryl-CoA epimerase / enoyl-CoA isomerase: HCH_04756.
(7) (S)-3-Hydroxytetradecanoyl-CoA <=> 3-Oxotetradecanoyl-CoA. (S)-3-Hydroxytetradecanoyl-CoA + NAD+ <=> 3-Oxotetradecanoyl-CoA + NADH (R04739, EC 1.1.1.35). Catalysed by 3-hydroxyacyl-CoA dehydrogenase / enoyl-CoA hydratase / 3-hydroxybutyryl-CoA epimerase: fadB, HCH_03409; 3-hydroxyacyl-CoA dehydrogenase / enoyl-CoA hydratase / 3-hydroxybutyryl-CoA epimerase / enoyl-CoA isomerase: HCH_04756.
(8) 3-Oxotetradecanoyl-CoA <=> Lauroyl-CoA + Acetyl-CoA. Lauroyl-CoA + Acetyl-CoA <=> CoA + 3-Oxotetradecanoyl-CoA (R03858, EC 2.3.1.16). Catalysed by acetyl-CoA acyltransferase: HCH_04754.
(9) Lauroyl-CoA => 2-trans-Dodecenoyl-CoA. Lauroyl-CoA + FAD <=> 2-trans-Dodecenoyl-CoA + FADH2 (R03857, EC 1.3.8.7, 1.3.8.8, 1.3.99.-). Catalysed by acyl-CoA dehydrogenase: HCH_01061, HCH_02846, HCH_06638; long-chain-acyl-CoA dehydrogenase: HCH_05789; acyl-CoA dehydrogenase: HCH_04437.
(10) 2-trans-Dodecenoyl-CoA <=> (S)-3-Hydroxydodecanoyl-CoA. (S)-3-Hydroxydodecanoyl-CoA <=> 2-trans-Dodecenoyl-CoA + H2O (R04170, EC 4.2.1.17). Catalysed by 3-hydroxyacyl-CoA dehydrogenase / enoyl-CoA hydratase / 3-hydroxybutyryl-CoA epimerase: fadB, HCH_03409; 3-hydroxyacyl-CoA dehydrogenase / enoyl-CoA hydratase / 3-hydroxybutyryl-CoA epimerase / enoyl-CoA isomerase: HCH_04756.
(11) (S)-3-Hydroxydodecanoyl-CoA <=> 3-Oxododecanoyl-CoA. (S)-3-Hydroxydodecanoyl-CoA + NAD+ <=> 3-Oxododecanoyl-CoA + NADH + H+ (R04741, EC 1.1.1.35). Catalysed by 3-hydroxyacyl-CoA dehydrogenase / enoyl-CoA hydratase / 3-hydroxybutyryl-CoA epimerase: fadB, HCH_03409; 3-hydroxyacyl-CoA dehydrogenase / enoyl-CoA hydratase / 3-hydroxybutyryl-CoA epimerase / enoyl-CoA isomerase: HCH_04756.
(12) 3-Oxododecanoyl-CoA <=> Decanoyl-CoA + Acetyl-CoA. Decanoyl-CoA + Acetyl-CoA <=> CoA + 3-Oxododecanoyl-CoA (R04742, EC 2.3.1.16). Catalysed by acetyl-CoA acyltransferase: HCH_04754.
(13) Decanoyl-CoA => trans-Dec-2-enoyl-CoA. Decanoyl-CoA + FAD <=> trans-Dec-2-enoyl-CoA + FADH2 (R04754, EC 1.3.8.7, 1.3.8.8, 1.3.99.-). Catalysed by acyl-CoA dehydrogenase: HCH_01061, HCH_02846, HCH_06638; long-chain-acyl-CoA dehydrogenase: HCH_05789; acyl-CoA dehydrogenase: HCH_04437.
(14) trans-Dec-2-enoyl-CoA <=> (S)-Hydroxydecanoyl-CoA. (S)-Hydroxydecanoyl-CoA <=> trans-Dec-2-enoyl-CoA + H2O (R04744, EC 4.2.1.17). Catalysed by 3-hydroxyacyl-CoA dehydrogenase / enoyl-CoA hydratase / 3-hydroxybutyryl-CoA epimerase: fadB, HCH_03409; 3-hydroxyacyl-CoA dehydrogenase / enoyl-CoA hydratase / 3-hydroxybutyryl-CoA epimerase / enoyl-CoA isomerase: HCH_04756.
(15) (S)-Hydroxydecanoyl-CoA <=> 3-Oxodecanoyl-CoA. Reaction R04743. No gene is listed for this step.
(16) 3-Oxodecanoyl-CoA <=> Octanoyl-CoA + Acetyl-CoA. Octanoyl-CoA + Acetyl-CoA <=> CoA + 3-Oxodecanoyl-CoA (R03778, EC 2.3.1.16). Catalysed by acetyl-CoA acyltransferase: HCH_04754.
(17) Octanoyl-CoA => trans-Oct-2-enoyl-CoA. Octanoyl-CoA + FAD <=> trans-Oct-2-enoyl-CoA + FADH2 (R03777, EC 1.3.8.7, 1.3.8.8, 1.3.99.-). Catalysed by acyl-CoA dehydrogenase: HCH_01061, HCH_02846, HCH_06638; long-chain-acyl-CoA dehydrogenase: HCH_05789; acyl-CoA dehydrogenase: HCH_04437.
(18) trans-Oct-2-enoyl-CoA <=> (S)-3-Hydroxyoctanoyl-CoA. (S)-3-Hydroxyoctanoyl-CoA <=> trans-Oct-2-enoyl-CoA + H2O (R04746, EC 4.2.1.17). Catalysed by 3-hydroxyacyl-CoA dehydrogenase / enoyl-CoA hydratase / 3-hydroxybutyryl-CoA epimerase: fadB, HCH_03409; 3-hydroxyacyl-CoA dehydrogenase / enoyl-CoA hydratase / 3-hydroxybutyryl-CoA epimerase / enoyl-CoA isomerase: HCH_04756.
(19) (S)-3-Hydroxyoctanoyl-CoA <=> 3-Oxooctanoyl-CoA. (S)-3-Hydroxyoctanoyl-CoA + NAD+ <=> 3-Oxooctanoyl-CoA + NADH + H+ (R04745, EC 1.1.1.35). Catalysed by 3-hydroxyacyl-CoA dehydrogenase / enoyl-CoA hydratase / 3-hydroxybutyryl-CoA epimerase: fadB, HCH_03409; 3-hydroxyacyl-CoA dehydrogenase / enoyl-CoA hydratase / 3-hydroxybutyryl-CoA epimerase / enoyl-CoA isomerase: HCH_04756.
(20) 3-Oxooctanoyl-CoA <=> Hexanoyl-CoA + Acetyl-CoA. Hexanoyl-CoA + Acetyl-CoA <=> CoA + 3-Oxooctanoyl-CoA (R04747, EC 2.3.1.16). Catalysed by acetyl-CoA acyltransferase: HCH_04754.
(21) Hexanoyl-CoA => trans-Hex-2-enoyl-CoA. Hexanoyl-CoA + FAD <=> trans-Hex-2-enoyl-CoA + FADH2 (R04751, EC 1.3.8.7, 1.3.8.8, 1.3.99.-). Catalysed by acyl-CoA dehydrogenase: HCH_01061, HCH_02846, HCH_06638; long-chain-acyl-CoA dehydrogenase: HCH_05789; acyl-CoA dehydrogenase: HCH_04437.
(22) trans-Hex-2-enoyl-CoA <=> (S)-Hydroxyhexanoyl-CoA. (S)-Hydroxyhexanoyl-CoA <=> trans-Hex-2-enoyl-CoA + H2O (R04749, EC 4.2.1.17). Catalysed by 3-hydroxyacyl-CoA dehydrogenase / enoyl-CoA hydratase / 3-hydroxybutyryl-CoA epimerase: fadB, HCH_03409; 3-hydroxyacyl-CoA dehydrogenase / enoyl-CoA hydratase / 3-hydroxybutyryl-CoA epimerase / enoyl-CoA isomerase: HCH_04756.
(23) (S)-Hydroxyhexanoyl-CoA <=> 3-Oxohexanoyl-CoA. (S)-Hydroxyhexanoyl-CoA + NAD+ <=> 3-Oxohexanoyl-CoA + NADH + H+ (R04748, EC 1.1.1.35). Catalysed by 3-hydroxyacyl-CoA dehydrogenase / enoyl-CoA hydratase / 3-hydroxybutyryl-CoA epimerase: fadB, HCH_03409; 3-hydroxyacyl-CoA dehydrogenase / enoyl-CoA hydratase / 3-hydroxybutyryl-CoA epimerase / enoyl-CoA isomerase: HCH_04756.
(24) 3-Oxohexanoyl-CoA <=> Butanoyl-CoA + Acetyl-CoA. Acetyl-CoA + Butanoyl-CoA <=> CoA + 3-Oxohexanoyl-CoA (R01177, EC 2.3.1.16, 2.3.1.9). Catalysed by acetyl-CoA C-acetyltransferase: HCH_01365, HCH_02186, HCH_03408, HCH_05299; acetyl-CoA acyltransferase: HCH_04754.
(25) Butanoyl-CoA <=> Crotonoyl-CoA. Butanoyl-CoA + FAD <=> FADH2 + Crotonoyl-CoA (R01175, EC 1.3.8.7, 1.3.99.-). Catalysed by acyl-CoA dehydrogenase: HCH_01061, HCH_02846, HCH_06638; acyl-CoA dehydrogenase: HCH_04437.
(26) Crotonoyl-CoA <=> (S)-3-Hydroxybutanoyl-CoA. (S)-3-Hydroxybutanoyl-CoA <=> Crotonoyl-CoA + H2O (R03026, EC 4.2.1.17). Catalysed by 3-hydroxyacyl-CoA dehydrogenase / enoyl-CoA hydratase / 3-hydroxybutyryl-CoA epimerase: fadB, HCH_03409; 3-hydroxyacyl-CoA dehydrogenase / enoyl-CoA hydratase / 3-hydroxybutyryl-CoA epimerase / enoyl-CoA isomerase: HCH_04756.
(27) (S)-3-Hydroxybutanoyl-CoA <=> Acetoacetyl-CoA. (S)-3-Hydroxybutanoyl-CoA + NAD+ <=> Acetoacetyl-CoA + NADH + H+ (R01975, EC 1.1.1.35). Catalysed by 3-hydroxyacyl-CoA dehydrogenase / enoyl-CoA hydratase / 3-hydroxybutyryl-CoA epimerase: fadB, HCH_03409; 3-hydroxyacyl-CoA dehydrogenase / enoyl-CoA hydratase / 3-hydroxybutyryl-CoA epimerase / enoyl-CoA isomerase: HCH_04756.
(28) Acetoacetyl-CoA <=> Acetyl-CoA. 2 Acetyl-CoA <=> CoA + Acetoacetyl-CoA (R00238, EC 2.3.1.16, 2.3.1.9). Catalysed by acetyl-CoA C-acetyltransferase: HCH_01365, HCH_02186, HCH_03408, HCH_05299; acetyl-CoA acyltransferase: HCH_04754.

Reaction sequence 3 (genes listed for only part of it)
(1) Acetyl-CoA => Malonyl-CoA. ATP + Acetyl-CoA + HCO3- <=> ADP + Orthophosphate + Malonyl-CoA (R00742, EC 6.4.1.2). Catalysed by acetyl-CoA carboxylase, biotin carboxylase subunit: accC1 (HCH_06006); acetyl-CoA carboxylase carboxyl transferase subunit alpha: accA (HCH_01862); acetyl-CoA carboxylase carboxyl transferase subunit beta: accD (HCH_02438); acetyl-CoA carboxylase biotin carboxyl carrier protein: accB (HCH_06005).
(2) Malonyl-CoA => Malonyl-[acyl-carrier protein]. Malonyl-CoA + Acyl-carrier protein <=> CoA + Malonyl-[acyl-carrier protein] (R01626, EC 2.3.1.39). Catalysed by [acyl-carrier-protein] S-malonyltransferase: fabD (HCH_02143), HCH_03449, HCH_03488, HCH_06124.
(3) From the substrate of step 1: Acetyl-CoA => Acetyl-[acyl-carrier protein]. Reaction R01624. No gene is listed for this step.
(4) Acetyl-[acyl-carrier protein] + Malonyl-[acyl-carrier protein] => Acetoacetyl-[acp]. Reaction R04355 (HCH_05705, HCH_06402), as in step 1 of reaction sequence 1.
  Alternative to steps 3-4: Acetyl-CoA + Malonyl-[acyl-carrier protein] => Acetoacetyl-[acp]. Acetyl-CoA + Malonyl-[acyl-carrier protein] <=> Acetoacetyl-[acp] + CoA + CO2 (R10707, EC 2.3.1.180). Catalysed by 3-oxoacyl-[acyl-carrier-protein] synthase III: fabH (HCH_02403), HCH_05519.

Further reactions
  Hexadecanoic acid => Palmitoyl-CoA. ATP + Hexadecanoic acid + CoA <=> AMP + Palmitoyl-CoA + Diphosphate (R01280, EC 6.2.1.3). Catalysed by long-chain-fatty-acid---CoA ligase: HCH_02646, HCH_04499, HCH_04890, HCH_06164, HCH_06625.
  Hexadecanoyl-[acp] => 3-Oxostearoyl-[acp]. Hexadecanoyl-[acp] + Malonyl-[acyl-carrier protein] <=> 3-Oxostearoyl-[acp] + Acyl-carrier protein + CO2 (R07762, EC 2.3.1.41). Catalysed by 3-oxoacyl-[acyl-carrier-protein] synthase I: HCH_05705, HCH_06402.
  3-Oxostearoyl-[acp] => (3R)-3-Hydroxyoctadecanoyl-[acyl-carrier protein]. 3-Oxostearoyl-[acp] + NADPH + H+ <=> (3R)-3-Hydroxyoctadecanoyl-[acyl-carrier protein] + NADP+ (R07763, EC 1.1.1.100). Catalysed by 3-oxoacyl-[acyl-carrier protein] reductase: HCH_00126, fabG, HCH_04617, HCH_05141.
  (3R)-3-Hydroxyoctadecanoyl-[acyl-carrier protein] => (2E)-Octadecenoyl-[acp]. (3R)-3-Hydroxyoctadecanoyl-[acyl-carrier protein] <=> (2E)-Octadecenoyl-[acp] + H2O (R07764, EC 2.3.1.-, 4.2.1.-). Catalysed by 3-hydroxyacyl-[acyl-carrier-protein] dehydratase: fabZ.
  (2E)-Octadecenoyl-[acp] => Octadecanoyl-[acyl-carrier protein]. (2E)-Octadecenoyl-[acp] + NADH + H+ <=> Octadecanoyl-[acyl-carrier protein] + NAD+ (R07765, EC 1.3.1.9). Catalysed by enoyl-[acyl-carrier protein] reductase I: HCH_02517.
  Links Stearoyl-CoA and Oleoyl-CoA. Stearoyl-CoA + 2 Ferrocytochrome b5 + Oxygen + 2 H+ <=> Oleoyl-CoA + 2 Ferricytochrome b5 + 2 H2O (R02222, EC 1.14.19.1). Catalysed by stearoyl-CoA desaturase (Delta-9 desaturase): HCH_00335, HCH_00568.
  Links Stearoyl-CoA and Oleoyl-CoA. Stearoyl-CoA + NADPH + H+ + Oxygen <=> Oleoyl-CoA + NADP+ + 2 H2O (R12048, EC 1.14.19.-). Catalysed by NADPH-dependent stearoyl-CoA 9-desaturase: HCH_03837; stearoyl-CoA 9-desaturase NADPH oxidoreductase: HCH_03838.

This pathway is Fatty acid metabolism - Hahella chejuensis.
KEGG pathway hch01212
Class: Pathway map

Modules complete in this genome
  beta-Oxidation, acyl-CoA synthesis (M00086)
  Fatty acid biosynthesis, initiation (M00082)
  Fatty acid biosynthesis, elongation (M00083)
  beta-Oxidation (M00087)

Related pathways
  Citrate cycle (TCA cycle)
